Glyoxylate and dicarboxylate metabolism in Desulfobulbus propionicus (strain ATCC 33891 / DSM 2032 / 1pr3)
Subsystem of Path2Models BMID000000141534, a genome-scale metabolic model of Desulfobulbus propionicus (strain ATCC 33891 / DSM 2032 / 1pr3). It holds 25 reactions and 49 genes.
The model assigns no subsystems; reactions are grouped by the KEGG pathway of their KEGG reaction, so a group may be only a fragment of its pathway. Arrows are two-way because the pipeline did not curate directions.

- H2O + cis-aconitate(3-) ⇌ isocitrate(3-) in the intracellular. isocitrate hydro-lyase (cis-aconitate-forming) (EC 4.2.1.3), encoded by Despr_0287 or Despr_3244.
- H2O + cis-aconitate(3-) ⇌ citrate in the intracellular. citrate hydro-lyase (cis-aconitate-forming) (EC 4.2.1.3, 4.2.1.4), encoded by Despr_0287 or Despr_3244 or MetaCyc_GH80_290_MONOMER or MetaCyc_GH80_3300_MONOMER.
- H2O + acetyl-CoA(4-) + oxaloacetate ⇌ H(+) + CoA + citrate in the intracellular. acetyl-CoA:oxaloacetate C-acetyltransferase (thioester-hydrolysing) (EC 2.3.3.1, 2.3.3.3, 4.1.3.7), encoded by Despr_0281 or Despr_0744 or Despr_1504 or Despr_2359 or MetaCyc_GH80_284_MONOMER or MetaCyc_GH80_755_MONOMER or MetaCyc_GH80_1530_MONOMER.
- CoA + acetoacetyl-CoA(4-) ⇌ 2 acetyl-CoA(4-) in the intracellular. Acetyl-CoA:acetyl-CoA C-acetyltransferase (EC 2.3.1.16, 2.3.1.9), encoded by Despr_0733 or Despr_1243 or Despr_1721.
- H2O + acetyl-CoA(4-) + glyoxylate ⇌ H(+) + CoA + (S)-malate in the intracellular. acetyl-CoA:glyoxylate C-acetyltransferase (thioester-hydrolysing, carboxymethyl-forming) (EC 2.3.3.9, 4.1.3.2), encoded by Despr_1204 or MetaCyc_GH80_1223_MONOMER.
- H(+) + NADH(2-) + oxaloacetate ⇌ NAD(+) + (S)-malate in the intracellular. (S)-malate:NAD+ oxidoreductase (EC 1.1.1.299, 1.1.1.37, 1.1.1.38), encoded by Despr_2759 or MetaCyc_GH80_2807_MONOMER.
- formate + NAD(+) ⇌ NADH(2-) + CO(2) in the intracellular. Formate:NAD+ oxidoreductase (EC 1.2.1.2), encoded by Despr_1901.
- glycine + (6S)-5,6,7,8-tetrahydrofolate + NAD(+) ⇌ NADH(2-) + CO(2) + NH4(+) + (6R)-5,10-methylenetetrahydrofolate in the intracellular. glycine synthase (EC 1.4.4.2, 1.8.1.4, 2.1.2.10), encoded by Despr_2733 or Despr_2734 or MetaCyc_GH80_3045_MONOMER.
- (6R)-5,10-methylenetetrahydrofolate + H2O + glycine ⇌ L-serine + (6S)-5,6,7,8-tetrahydrofolate in the intracellular. 5,10-Methylenetetrahydrofolate:glycine hydroxymethyltransferase (EC 2.1.2.1), encoded by Despr_0877 or Despr_2734 or MetaCyc_GH80_895_MONOMER.
- L-serine + glyoxylate ⇌ glycine + 3-hydroxypyruvate in the intracellular. L-Serine:glyoxylate aminotransferase (EC 2.6.1.45), encoded by Despr_0877.
- H2O + 10-formyltetrahydrofolate(2-) ⇌ H(+) + formate + (6S)-5,6,7,8-tetrahydrofolate in the intracellular. 10-Formyltetrahydrofolate amidohydrolase (EC 3.5.1.10), encoded by Despr_3222 or MetaCyc_GH80_3277_MONOMER.
- H(+) + L-kynurenine zwitterion + formate ⇌ N-formyl-L-kynurenine zwitterion + H2O in the intracellular. N-Formyl-L-kynurenine amidohydrolase (EC 3.5.1.9), encoded by Despr_2151.
- H(+) + NADH(2-) + glyoxylate ⇌ glycolate + NAD(+) in the intracellular. Glycolate:NAD+ oxidoreductase (EC 1.1.1.26, 1.1.1.29, 1.1.1.79), encoded by Despr_0386 or Despr_0387 or Despr_1962 or Despr_1963.
- hydrogen peroxide + glyoxylate ⇌ glycolate + dioxygen in the intracellular. Glycolate:oxygen 2-oxidoreductase (EC 1.1.3.-, 1.1.3.15), encoded by Despr_0386 or Despr_0387 or Despr_1962 or Despr_1963.
- H2O + 2-phosphonatoglycolate(3-) ⇌ glycolate + phosphate in the intracellular. 2-Phosphoglycolate phosphohydrolase (EC 3.1.3.18), encoded by Despr_0972 or Despr_2678.
- H(+) + NADPH + glyoxylate ⇌ glycolate + NADP(+) in the intracellular. glycolate:NADP+ oxidoreductase (EC 1.1.1.26, 1.1.1.79), encoded by Despr_0386 or Despr_0387 or Despr_1962 or Despr_1963.
- AH2 + glyoxylate ⇌ glycolate + an oxidized electron acceptor in the intracellular. glycolate:acceptor 2-oxidoreductase (EC 1.1.99.14), encoded by Despr_0386 or Despr_0387 or Despr_1962 or Despr_1963.
- 2 H2O + dioxygen ⇌ 2 hydrogen peroxide in the intracellular. hydrogen-peroxide:hydrogen-peroxide oxidoreductase (EC 1.11.1.21, 1.11.1.6), encoded by Despr_1937 or MetaCyc_GH80_3086_MONOMER or MetaCyc_GH80_1966_MONOMER.
- H(+) + L-glutamine zwitterion + ADP + phosphate ⇌ NH4(+) + ATP + L-glutamate in the intracellular. L-Glutamate:ammonia ligase (ADP-forming) (EC 6.3.1.2), encoded by Despr_0373 or MetaCyc_GH80_376_MONOMER.
- 2 H(+) + 2 reduced ferredoxin + 2-oxoglutarate + L-glutamine zwitterion ⇌ 2 oxidized ferredoxin + 2 L-glutamate in the intracellular. L-glutamate:ferredoxin oxidoreductase (transaminating) (EC 1.4.7.1), encoded by MetaCyc_GH80_914_MONOMER.
- succinyl-CoA(5-) ⇌ (R)-methylmalonyl-CoA(5-) in the intracellular. (R)-Methylmalonyl-CoA CoA-carbonylmutase (EC 5.4.99.2), encoded by Despr_1143 or Despr_1914 or Despr_3085 or Despr_3086.
- (R)-methylmalonyl-CoA(5-) ⇌ (S)-methylmalonyl-CoA(5-) in the intracellular. Methylmalonyl-CoA epimerase (EC 5.1.99.1), encoded by Despr_1913.
- H(+) + (S)-methylmalonyl-CoA(5-) + ADP + phosphate ⇌ ATP + bicarbonate + propionyl-CoA(4-) in the intracellular. Propanoyl-CoA:carbon-dioxide ligase (ADP-forming) (EC 6.4.1.3), encoded by Despr_2362 or Despr_2882 or Despr_2883.
- H2O + crotonoyl-CoA(4-) ⇌ (R)-3-hydroxybutanoyl-CoA(4-) in the intracellular. (3R)-3-Hydroxybutanoyl-CoA hydro-lyase (EC 1.1.1.36, 4.2.1.55), encoded by Despr_0732 or MetaCyc_GH80_743_MONOMER.
- (2S)-ethylmalonyl-CoA ⇌ (S)-ethylmalonyl-CoA in the intracellular. (2S)-ethylmalonyl-CoA epimerase (EC 5.1.99.1), encoded by Despr_1913.

Genes: Despr_0287, Despr_3244, MetaCyc_GH80_290_MONOMER, MetaCyc_GH80_3300_MONOMER, Despr_0281, Despr_0744, Despr_1504, Despr_2359, MetaCyc_GH80_284_MONOMER, MetaCyc_GH80_755_MONOMER, MetaCyc_GH80_1530_MONOMER, Despr_2759, MetaCyc_GH80_2807_MONOMER, Despr_0733, Despr_1243, Despr_1721, Despr_0373, MetaCyc_GH80_376_MONOMER, Despr_0877, Despr_2734, MetaCyc_GH80_895_MONOMER, Despr_1143, Despr_1914, Despr_3085, Despr_3086, Despr_1913, Despr_2362, Despr_2882, Despr_2883, Despr_2151, Despr_1204, MetaCyc_GH80_1223_MONOMER, Despr_3222, MetaCyc_GH80_3277_MONOMER, Despr_0386, Despr_0387, Despr_1962, Despr_1963, Despr_1901, Despr_0972, Despr_2678, Despr_0732, MetaCyc_GH80_743_MONOMER, Despr_2733, MetaCyc_GH80_3045_MONOMER, Despr_1937, MetaCyc_GH80_3086_MONOMER, MetaCyc_GH80_1966_MONOMER, MetaCyc_GH80_914_MONOMER